# Fatty acid biosynthesis - Listeria monocytogenes R479a (serotype 1/2a)
KEGG pathway lmr00061
Organism: Listeria monocytogenes R479a (serotype 1/2a) (Prokaryotes > Bacteria > Bacilli > Listeria)
Genes are placed on KEGG's reference pathway by orthology. The organism may not use every step.
Class: Metabolism > Lipid metabolism

Fatty acid biosynthesis, elongation (module M00083, complete in this genome)
1. Acetyl-[acyl-carrier protein] + Malonyl-[acyl-carrier protein] => Acetoacetyl-[acp]. Acetyl-[acyl-carrier protein] + Malonyl-[acyl-carrier protein] <=> Acetoacetyl-[acp] + CO2 + Acyl-carrier protein (R04355, EC 2.3.1.179). Catalysed by 3-oxoacyl-[acyl-carrier-protein] synthase II: fabF (LMR479A_2314).
2. Acetoacetyl-[acp] <=> (3R)-3-Hydroxybutanoyl-[acyl-carrier protein]. (3R)-3-Hydroxybutanoyl-[acyl-carrier protein] + NADP+ <=> Acetoacetyl-[acp] + NADPH + H+ (R04533, EC 1.1.1.100). Catalysed by 3-oxoacyl-[acyl-carrier protein] reductase: ymfI (LMR479A_1482), fabG (LMR479A_1917), LMR479A_2953.
3. (3R)-3-Hydroxybutanoyl-[acyl-carrier protein] <=> But-2-enoyl-[acyl-carrier protein]. (3R)-3-Hydroxybutanoyl-[acyl-carrier protein] <=> But-2-enoyl-[acyl-carrier protein] + H2O (R04428, EC 4.2.1.59). Catalysed by 3-hydroxyacyl-[acyl-carrier-protein] dehydratase: fabZ (LMR479A_2650).
4. But-2-enoyl-[acyl-carrier protein] <=> Butyryl-[acp]. Butyryl-[acp] + NAD+ <=> But-2-enoyl-[acyl-carrier protein] + NADH + H+ (R04429, EC 1.3.1.9). Catalysed by enoyl-[acyl-carrier protein] reductase I: fabI (LMR479A_0995); enoyl-[acyl-carrier protein] reductase II: LMR479A_0832. Alternatively: Butyryl-[acp] + NADP+ <=> But-2-enoyl-[acyl-carrier protein] + NADPH + H+ (R04430, EC 1.3.1.10, 1.3.1.104). Catalysed by enoyl-[acyl-carrier protein] reductase I: fabI; enoyl-[acyl-carrier protein] reductase III: fabL (LMR479A_1790).
5. Butyryl-[acp] + Malonyl-[acyl-carrier protein] => 3-Oxohexanoyl-[acp]. Butyryl-[acp] + Malonyl-[acyl-carrier protein] <=> 3-Oxohexanoyl-[acp] + CO2 + Acyl-carrier protein (R04952, EC 2.3.1.179). Catalysed by 3-oxoacyl-[acyl-carrier-protein] synthase II: fabF.
6. 3-Oxohexanoyl-[acp] <=> (3R)-3-Hydroxyhexanoyl-[acyl-carrier protein]. (3R)-3-Hydroxyhexanoyl-[acyl-carrier protein] + NADP+ <=> 3-Oxohexanoyl-[acp] + NADPH + H+ (R04953, EC 1.1.1.100). Catalysed by 3-oxoacyl-[acyl-carrier protein] reductase: ymfI, fabG, LMR479A_2953.
7. (3R)-3-Hydroxyhexanoyl-[acyl-carrier protein] <=> trans-Hex-2-enoyl-[acp]. (3R)-3-Hydroxyhexanoyl-[acyl-carrier protein] <=> trans-Hex-2-enoyl-[acp] + H2O (R04954, EC 4.2.1.59). Catalysed by 3-hydroxyacyl-[acyl-carrier-protein] dehydratase: fabZ.
8. trans-Hex-2-enoyl-[acp] <=> Hexanoyl-[acp]. Hexanoyl-[acp] + NAD+ <=> trans-Hex-2-enoyl-[acp] + NADH + H+ (R04955, EC 1.3.1.9). Catalysed by enoyl-[acyl-carrier protein] reductase I: fabI; enoyl-[acyl-carrier protein] reductase II: LMR479A_0832. Alternatively: Hexanoyl-[acp] + NADP+ <=> trans-Hex-2-enoyl-[acp] + NADPH + H+ (R04956, EC 1.3.1.10, 1.3.1.104). Catalysed by enoyl-[acyl-carrier protein] reductase I: fabI; enoyl-[acyl-carrier protein] reductase III: fabL.
9. Hexanoyl-[acp] + Malonyl-[acyl-carrier protein] => 3-Oxooctanoyl-[acp]. Hexanoyl-[acp] + Malonyl-[acyl-carrier protein] <=> 3-Oxooctanoyl-[acp] + CO2 + Acyl-carrier protein (R04957, EC 2.3.1.179). Catalysed by 3-oxoacyl-[acyl-carrier-protein] synthase II: fabF.
10. 3-Oxooctanoyl-[acp] <=> (3R)-3-Hydroxyoctanoyl-[acyl-carrier protein]. (3R)-3-Hydroxyoctanoyl-[acyl-carrier protein] + NADP+ <=> 3-Oxooctanoyl-[acp] + NADPH + H+ (R04536, EC 1.1.1.100). Catalysed by 3-oxoacyl-[acyl-carrier protein] reductase: ymfI, fabG, LMR479A_2953.
11. (3R)-3-Hydroxyoctanoyl-[acyl-carrier protein] <=> trans-Oct-2-enoyl-[acp]. (3R)-3-Hydroxyoctanoyl-[acyl-carrier protein] <=> trans-Oct-2-enoyl-[acp] + H2O (R04537, EC 4.2.1.59). Catalysed by 3-hydroxyacyl-[acyl-carrier-protein] dehydratase: fabZ.
12. trans-Oct-2-enoyl-[acp] <=> Octanoyl-[acp]. Octanoyl-[acp] + NAD+ <=> trans-Oct-2-enoyl-[acp] + NADH + H+ (R04958, EC 1.3.1.9). Catalysed by enoyl-[acyl-carrier protein] reductase I: fabI; enoyl-[acyl-carrier protein] reductase II: LMR479A_0832. Alternatively: Octanoyl-[acp] + NADP+ <=> trans-Oct-2-enoyl-[acp] + NADPH + H+ (R04959, EC 1.3.1.10, 1.3.1.104). Catalysed by enoyl-[acyl-carrier protein] reductase I: fabI; enoyl-[acyl-carrier protein] reductase III: fabL.
13. Octanoyl-[acp] + Malonyl-[acyl-carrier protein] => 3-Oxodecanoyl-[acp]. Octanoyl-[acp] + Malonyl-[acyl-carrier protein] <=> 3-Oxodecanoyl-[acp] + CO2 + Acyl-carrier protein (R04960, EC 2.3.1.179). Catalysed by 3-oxoacyl-[acyl-carrier-protein] synthase II: fabF.
14. 3-Oxodecanoyl-[acp] <=> (3R)-3-Hydroxydecanoyl-[acyl-carrier protein]. (3R)-3-Hydroxydecanoyl-[acyl-carrier protein] + NADP+ <=> 3-Oxodecanoyl-[acp] + NADPH (R04534, EC 1.1.1.100). Catalysed by 3-oxoacyl-[acyl-carrier protein] reductase: ymfI, fabG, LMR479A_2953.
15. (3R)-3-Hydroxydecanoyl-[acyl-carrier protein] <=> trans-Dec-2-enoyl-[acp]. (3R)-3-Hydroxydecanoyl-[acyl-carrier protein] <=> trans-Dec-2-enoyl-[acp] + H2O (R04535, EC 4.2.1.59). Catalysed by 3-hydroxyacyl-[acyl-carrier-protein] dehydratase: fabZ.
16. trans-Dec-2-enoyl-[acp] <=> Decanoyl-[acp]. Decanoyl-[acp] + NAD+ <=> trans-Dec-2-enoyl-[acp] + NADH + H+ (R04961, EC 1.3.1.9). Catalysed by enoyl-[acyl-carrier protein] reductase I: fabI; enoyl-[acyl-carrier protein] reductase II: LMR479A_0832. Alternatively: Decanoyl-[acp] + NADP+ <=> trans-Dec-2-enoyl-[acp] + NADPH + H+ (R04962, EC 1.3.1.10, 1.3.1.104). Catalysed by enoyl-[acyl-carrier protein] reductase I: fabI; enoyl-[acyl-carrier protein] reductase III: fabL.
17. Decanoyl-[acp] + Malonyl-[acyl-carrier protein] => 3-Oxododecanoyl-[acp]. Decanoyl-[acp] + Malonyl-[acyl-carrier protein] <=> 3-Oxododecanoyl-[acp] + CO2 + Acyl-carrier protein (R04963, EC 2.3.1.179). Catalysed by 3-oxoacyl-[acyl-carrier-protein] synthase II: fabF.
18. 3-Oxododecanoyl-[acp] <=> (3R)-3-Hydroxydodecanoyl-[acyl-carrier protein]. (3R)-3-Hydroxydodecanoyl-[acyl-carrier protein] + NADP+ <=> 3-Oxododecanoyl-[acp] + NADPH + H+ (R04964, EC 1.1.1.100). Catalysed by 3-oxoacyl-[acyl-carrier protein] reductase: ymfI, fabG, LMR479A_2953.
19. (3R)-3-Hydroxydodecanoyl-[acyl-carrier protein] <=> trans-Dodec-2-enoyl-[acp]. (3R)-3-Hydroxydodecanoyl-[acyl-carrier protein] <=> trans-Dodec-2-enoyl-[acp] + H2O (R04965, EC 4.2.1.59). Catalysed by 3-hydroxyacyl-[acyl-carrier-protein] dehydratase: fabZ.
20. trans-Dodec-2-enoyl-[acp] <=> Dodecanoyl-[acyl-carrier protein]. Dodecanoyl-[acyl-carrier protein] + NAD+ <=> trans-Dodec-2-enoyl-[acp] + NADH + H+ (R04724, EC 1.3.1.9). Catalysed by enoyl-[acyl-carrier protein] reductase I: fabI; enoyl-[acyl-carrier protein] reductase II: LMR479A_0832. Alternatively: Dodecanoyl-[acyl-carrier protein] + NADP+ <=> trans-Dodec-2-enoyl-[acp] + NADPH + H+ (R04725, EC 1.3.1.10, 1.3.1.104). Catalysed by enoyl-[acyl-carrier protein] reductase I: fabI; enoyl-[acyl-carrier protein] reductase III: fabL.
21. Dodecanoyl-[acyl-carrier protein] + Malonyl-[acyl-carrier protein] => 3-Oxotetradecanoyl-[acp]. Dodecanoyl-[acyl-carrier protein] + Malonyl-[acyl-carrier protein] <=> 3-Oxotetradecanoyl-[acp] + CO2 + Acyl-carrier protein (R04726, EC 2.3.1.179). Catalysed by 3-oxoacyl-[acyl-carrier-protein] synthase II: fabF.
22. 3-Oxotetradecanoyl-[acp] <=> (3R)-3-Hydroxytetradecanoyl-[acyl-carrier protein]. (3R)-3-Hydroxytetradecanoyl-[acyl-carrier protein] + NADP+ <=> 3-Oxotetradecanoyl-[acp] + NADPH + H+ (R04566, EC 1.1.1.100). Catalysed by 3-oxoacyl-[acyl-carrier protein] reductase: ymfI, fabG, LMR479A_2953.
23. (3R)-3-Hydroxytetradecanoyl-[acyl-carrier protein] <=> trans-Tetradec-2-enoyl-[acp]. (3R)-3-Hydroxytetradecanoyl-[acyl-carrier protein] <=> trans-Tetradec-2-enoyl-[acp] + H2O (R04568, EC 4.2.1.59). Catalysed by 3-hydroxyacyl-[acyl-carrier-protein] dehydratase: fabZ.
24. trans-Tetradec-2-enoyl-[acp] <=> Tetradecanoyl-[acp]. Tetradecanoyl-[acp] + NAD+ <=> trans-Tetradec-2-enoyl-[acp] + NADH + H+ (R04966, EC 1.3.1.9). Catalysed by enoyl-[acyl-carrier protein] reductase I: fabI; enoyl-[acyl-carrier protein] reductase II: LMR479A_0832. Alternatively: Tetradecanoyl-[acp] + NADP+ <=> trans-Tetradec-2-enoyl-[acp] + NADPH + H+ (R04967, EC 1.3.1.10, 1.3.1.104). Catalysed by enoyl-[acyl-carrier protein] reductase I: fabI; enoyl-[acyl-carrier protein] reductase III: fabL.
25. Tetradecanoyl-[acp] + Malonyl-[acyl-carrier protein] => 3-Oxohexadecanoyl-[acp]. Tetradecanoyl-[acp] + Malonyl-[acyl-carrier protein] <=> 3-Oxohexadecanoyl-[acp] + CO2 + Acyl-carrier protein (R04968, EC 2.3.1.179). Catalysed by 3-oxoacyl-[acyl-carrier-protein] synthase II: fabF.
26. 3-Oxohexadecanoyl-[acp] <=> (3R)-3-Hydroxypalmitoyl-[acyl-carrier protein]. (3R)-3-Hydroxypalmitoyl-[acyl-carrier protein] + NADP+ <=> 3-Oxohexadecanoyl-[acp] + NADPH + H+ (R04543, EC 1.1.1.100). Catalysed by 3-oxoacyl-[acyl-carrier protein] reductase: ymfI, fabG, LMR479A_2953.
27. (3R)-3-Hydroxypalmitoyl-[acyl-carrier protein] <=> trans-Hexadec-2-enoyl-[acp]. (3R)-3-Hydroxypalmitoyl-[acyl-carrier protein] <=> trans-Hexadec-2-enoyl-[acp] + H2O (R04544, EC 4.2.1.59). Catalysed by 3-hydroxyacyl-[acyl-carrier-protein] dehydratase: fabZ.
28. trans-Hexadec-2-enoyl-[acp] <=> Hexadecanoyl-[acp]. Hexadecanoyl-[acp] + NAD+ <=> trans-Hexadec-2-enoyl-[acp] + NADH + H+ (R04969, EC 1.3.1.9). Catalysed by enoyl-[acyl-carrier protein] reductase I: fabI; enoyl-[acyl-carrier protein] reductase II: LMR479A_0832. Alternatively: Hexadecanoyl-[acp] + NADP+ <=> trans-Hexadec-2-enoyl-[acp] + NADPH + H+ (R04970, EC 1.3.1.10, 1.3.1.104). Catalysed by enoyl-[acyl-carrier protein] reductase I: fabI; enoyl-[acyl-carrier protein] reductase III: fabL.

Fatty acid biosynthesis, initiation (module M00082, complete in this genome)
1. Acetyl-CoA <=> Malonyl-CoA. ATP + Acetyl-CoA + HCO3- <=> ADP + Orthophosphate + Malonyl-CoA (R00742, EC 6.4.1.2). Catalysed by acetyl-CoA carboxylase, biotin carboxylase subunit: accC (LMR479A_1444); acetyl-CoA carboxylase carboxyl transferase subunit alpha: accA (LMR479A_1666); acetyl-CoA carboxylase carboxyl transferase subunit beta: accD (LMR479A_1667); acetyl-CoA carboxylase biotin carboxyl carrier protein: accB (LMR479A_1443).
2. Malonyl-CoA => Malonyl-[acyl-carrier protein]. Malonyl-CoA + Acyl-carrier protein <=> CoA + Malonyl-[acyl-carrier protein] (R01626, EC 2.3.1.39). Catalysed by [acyl-carrier-protein] S-malonyltransferase: fabD (LMR479A_1918).
3. From the substrate of step 1: Acetyl-CoA => Acetyl-[acyl-carrier protein]. Reaction R01624. No gene is listed for this step.
4. Acetyl-[acyl-carrier protein] + Malonyl-[acyl-carrier protein] => Acetoacetyl-[acp]. Reaction R04355 (fabF), as in step 1 of module M00083.
- Alternative to steps 3-4: Acetyl-CoA + Malonyl-[acyl-carrier protein] => Acetoacetyl-[acp]. Acetyl-CoA + Malonyl-[acyl-carrier protein] <=> Acetoacetyl-[acp] + CoA + CO2 (R10707, EC 2.3.1.180). Catalysed by 3-oxoacyl-[acyl-carrier-protein] synthase III: fabHA (LMR479A_2315).

Further reactions
- Acyl-[acyl-carrier protein] + Malonyl-[acyl-carrier protein] => 3-Oxoacyl-[acyl-carrier protein]. Acyl-[acyl-carrier protein] + Malonyl-[acyl-carrier protein] <=> 3-Oxoacyl-[acyl-carrier protein] + CO2 + Acyl-carrier protein (R02768, EC 2.3.1.179). Catalysed by 3-oxoacyl-[acyl-carrier-protein] synthase II: fabF.
- 3-Oxoacyl-[acyl-carrier protein] <=> (3R)-3-Hydroxyacyl-[acyl-carrier protein]. (3R)-3-Hydroxyacyl-[acyl-carrier protein] + NADP+ <=> 3-Oxoacyl-[acyl-carrier protein] + NADPH + H+ (R02767, EC 1.1.1.100). Catalysed by 3-oxoacyl-[acyl-carrier protein] reductase: ymfI, fabG, LMR479A_2953.
- (3R)-3-Hydroxyacyl-[acyl-carrier protein] <=> trans-2,3-Dehydroacyl-[acyl-carrier protein]. (3R)-3-Hydroxyacyl-[acyl-carrier protein] <=> trans-2,3-Dehydroacyl-[acyl-carrier protein] + H2O (R10208, EC 4.2.1.59). Catalysed by 3-hydroxyacyl-[acyl-carrier-protein] dehydratase: fabZ.
- trans-2,3-Dehydroacyl-[acyl-carrier protein] <=> Acyl-[acyl-carrier protein]. Acyl-[acyl-carrier protein] + NAD+ <=> trans-2,3-Dehydroacyl-[acyl-carrier protein] + NADH + H+ (R01403, EC 1.3.1.9). Catalysed by enoyl-[acyl-carrier protein] reductase I: fabI; enoyl-[acyl-carrier protein] reductase II: LMR479A_0832.
- trans-2,3-Dehydroacyl-[acyl-carrier protein] <=> Acyl-[acyl-carrier protein]. Acyl-[acyl-carrier protein] + NADP+ <=> trans-2,3-Dehydroacyl-[acyl-carrier protein] + NADPH + H+ (R01404, EC 1.3.1.10, 1.3.1.104). Catalysed by enoyl-[acyl-carrier protein] reductase I: fabI; enoyl-[acyl-carrier protein] reductase III: fabL.
- Hexadecanoyl-[acp] + Malonyl-[acyl-carrier protein] => 3-Oxostearoyl-[acp]. Hexadecanoyl-[acp] + Malonyl-[acyl-carrier protein] <=> 3-Oxostearoyl-[acp] + Acyl-carrier protein + CO2 (R07762, EC 2.3.1.179). Catalysed by 3-oxoacyl-[acyl-carrier-protein] synthase II: fabF.
- 3-Oxostearoyl-[acp] <=> (3R)-3-Hydroxyoctadecanoyl-[acyl-carrier protein]. 3-Oxostearoyl-[acp] + NADPH + H+ <=> (3R)-3-Hydroxyoctadecanoyl-[acyl-carrier protein] + NADP+ (R07763, EC 1.1.1.100). Catalysed by 3-oxoacyl-[acyl-carrier protein] reductase: ymfI, fabG, LMR479A_2953.
- (3R)-3-Hydroxyoctadecanoyl-[acyl-carrier protein] <=> (2E)-Octadecenoyl-[acp]. (3R)-3-Hydroxyoctadecanoyl-[acyl-carrier protein] <=> (2E)-Octadecenoyl-[acp] + H2O (R07764, EC 2.3.1.-, 4.2.1.-). Catalysed by 3-hydroxyacyl-[acyl-carrier-protein] dehydratase: fabZ.
- (2E)-Octadecenoyl-[acp] <=> Octadecanoyl-[acyl-carrier protein]. (2E)-Octadecenoyl-[acp] + NADH + H+ <=> Octadecanoyl-[acyl-carrier protein] + NAD+ (R07765, EC 1.3.1.9). Catalysed by enoyl-[acyl-carrier protein] reductase I: fabI; enoyl-[acyl-carrier protein] reductase II: LMR479A_0832.

Other genes on the map
- acpA (LMR479A_1916): acyl carrier protein [K02078]

Compounds on the reference map, across all species
Acetyl-CoA; Malonyl-CoA; Palmitoyl-CoA; Acyl-[acyl-carrier protein]; Acyl-carrier protein; Hexadecanoic acid; Malonate; Long-chain fatty acid; 3-Oxoacyl-[acyl-carrier protein]; trans-2,3-Dehydroacyl-[acyl-carrier protein]; (9Z)-Octadecenoic acid; Oleoyl-[acyl-carrier protein]; Malonyl-[acyl-carrier protein]; (3R)-3-Hydroxyacyl-[acyl-carrier protein]; Octadecanoic acid; Decanoic acid; Dodecanoic acid; Long-chain acyl-CoA; Acetyl-[acyl-carrier protein]; Octadecanoyl-[acyl-carrier protein]; cis-Dec-3-enoyl-[acp]; But-2-enoyl-[acyl-carrier protein]; (3R)-3-Hydroxybutanoyl-[acyl-carrier protein]; (3R)-3-Hydroxydecanoyl-[acyl-carrier protein]; (3R)-3-Hydroxyoctanoyl-[acyl-carrier protein]; (3R)-3-Hydroxypalmitoyl-[acyl-carrier protein]; (3R)-3-Hydroxytetradecanoyl-[acyl-carrier protein]; Dodecanoyl-[acyl-carrier protein]; Acetoacetyl-[acp]; Butyryl-[acp]; 3-Oxohexanoyl-[acp]; (3R)-3-Hydroxyhexanoyl-[acyl-carrier protein]; trans-Hex-2-enoyl-[acp]; Hexanoyl-[acp]; 3-Oxooctanoyl-[acp]; trans-Oct-2-enoyl-[acp]; Octanoyl-[acp]; 3-Oxodecanoyl-[acp]; trans-Dec-2-enoyl-[acp]; Decanoyl-[acp]; 3-Oxododecanoyl-[acp]; (3R)-3-Hydroxydodecanoyl-[acyl-carrier protein]; trans-Dodec-2-enoyl-[acp]; 3-Oxotetradecanoyl-[acp]; trans-Tetradec-2-enoyl-[acp]; Tetradecanoyl-[acp]; 3-Oxohexadecanoyl-[acp]; trans-Hexadec-2-enoyl-[acp]; Hexadecanoyl-[acp]; Octanoic acid; Tetradecanoic acid; (9Z)-Hexadecenoic acid; 3-Oxostearoyl-[acp]; (3R)-3-Hydroxyoctadecanoyl-[acyl-carrier protein]; (2E)-Octadecenoyl-[acp]; Hexadecenoyl-[acyl-carrier protein]; Long-chain acyl-[acyl-carrier protein]; n-7 Unsaturated acyl-[acyl-carrier protein]

Modules complete in this genome
- Fatty acid biosynthesis, initiation (M00082)
- Fatty acid biosynthesis, elongation (M00083)

Related pathways
- Citrate cycle (TCA cycle); Fatty acid degradation; Mycolic acid biosynthesis; beta-Alanine metabolism; Glycerolipid metabolism; Glycerophospholipid metabolism; Pyruvate metabolism; Lipoic acid metabolism
